Pathway: Pentose phosphate pathway - Yersinia hibernica LC20
KEGG pathway yel00030
Organism: Yersinia hibernica LC20 (Prokaryotes > Bacteria > Enterobacteria > Yersinia)
Genes are placed on KEGG's reference pathway by orthology. The organism may not use every step.
Class: Metabolism > Carbohydrate metabolism

The pentose phosphate pathway is a process of glucose turnover that produces NADPH as reducing equivalents and pentoses as essential parts of nucleotides. There are two different phases in the pathway. One is irreversible oxidative phase in which glucose-6P is converted to ribulose-5P by oxidative decarboxylation, and NADPH is generated. The other is reversible non-oxidative phase in which phosphorylated sugars are interconverted to generate xylulose-5P, ribulose-5P, and ribose-5P. Phosphoribosyl pyrophosphate (PRPP) formed from ribose-5P is an activated compound used in the biosynthesis of histidine and purine/pyrimidine nucleotides. This pathway map also shows the Entner-Doudoroff pathway where 6-P-gluconate is dehydrated and then cleaved into pyruvate and glyceraldehyde-3P.

Pentose phosphate pathway (Pentose phosphate cycle) (module M00004, complete in this genome):
1. beta-D-Glucose 6-phosphate => D-Glucono-1,5-lactone 6-phosphate. beta-D-Glucose 6-phosphate + NADP+ <=> D-Glucono-1,5-lactone 6-phosphate + NADPH + H+ (R02736, EC 1.1.1.363, 1.1.1.49). Catalysed by glucose-6-phosphate 1-dehydrogenase: zwf (LC20_02456). Alternatively: beta-D-Glucose 6-phosphate + NAD+ <=> D-Glucono-1,5-lactone 6-phosphate + NADH + H+ (R10907, EC 1.1.1.363). Catalysed by glucose-6-phosphate 1-dehydrogenase: zwf.
2. D-Glucono-1,5-lactone 6-phosphate => 6-Phospho-D-gluconate. D-Glucono-1,5-lactone 6-phosphate + H2O <=> 6-Phospho-D-gluconate (R02035, EC 3.1.1.31). Catalysed by 6-phosphogluconolactonase: LC20_01781, LC20_00627.
3. 6-Phospho-D-gluconate => D-Ribulose 5-phosphate. 6-Phospho-D-gluconate + NADP+ <=> D-Ribulose 5-phosphate + CO2 + NADPH + H+ (R01528, EC 1.1.1.44). Catalysed by 6-phosphogluconate dehydrogenase: LC20_01987. Alternatively: 6-Phospho-D-gluconate + NAD+ <=> D-Ribulose 5-phosphate + CO2 + NADH + H+ (R10221, EC 1.1.1.343). Catalysed by 6-phosphogluconate dehydrogenase: LC20_01987.
4. D-Ribulose 5-phosphate <=> D-Xylulose 5-phosphate (R01529, EC 5.1.3.1). Catalysed by ribulose-phosphate 3-epimerase: LC20_00281.
5. From the product of step 3: D-Ribulose 5-phosphate <=> D-Ribose 5-phosphate. D-Ribose 5-phosphate <=> D-Ribulose 5-phosphate (R01056, EC 5.3.1.6). Catalysed by ribose 5-phosphate isomerase A: LC20_00988.
6. D-Ribose 5-phosphate + D-Xylulose 5-phosphate <=> Sedoheptulose 7-phosphate + D-Glyceraldehyde 3-phosphate. Sedoheptulose 7-phosphate + D-Glyceraldehyde 3-phosphate <=> D-Ribose 5-phosphate + D-Xylulose 5-phosphate (R01641, EC 2.2.1.1). Catalysed by transketolase: tkt (LC20_00997), LC20_04291, LC20_04292.
7. Sedoheptulose 7-phosphate + D-Glyceraldehyde 3-phosphate <=> D-Erythrose 4-phosphate + D-Fructose 6-phosphate (R08575, EC 2.2.1.2). Catalysed by transaldolase: tal (LC20_04576).
8. D-Erythrose 4-phosphate + D-Xylulose 5-phosphate <=> D-Fructose 6-phosphate + D-Glyceraldehyde 3-phosphate. D-Fructose 6-phosphate + D-Glyceraldehyde 3-phosphate <=> D-Erythrose 4-phosphate + D-Xylulose 5-phosphate (R01067, EC 2.2.1.1). Catalysed by transketolase: tkt, LC20_04291, LC20_04292.
9. D-Fructose 6-phosphate <=> alpha-D-Glucose 6-phosphate. alpha-D-Glucose 6-phosphate <=> D-Fructose 6-phosphate (R13199, EC 5.3.1.9). Catalysed by glucose-6-phosphate isomerase: LC20_00435.
10. alpha-D-Glucose 6-phosphate <=> beta-D-Glucose 6-phosphate (R02739, EC 5.3.1.9). Catalysed by glucose-6-phosphate isomerase: LC20_00435.

Formaldehyde assimilation, ribulose monophosphate pathway (module M00345, partly present):
1. D-Ribulose 5-phosphate + Formaldehyde <=> D-arabino-Hex-3-ulose 6-phosphate. Reaction R05338. No gene is listed for this step.
2. D-arabino-Hex-3-ulose 6-phosphate <=> D-Fructose 6-phosphate. Reaction R05339. No gene is listed for this step.
3. D-Fructose 6-phosphate => D-Fructose 1,6-bisphosphate. ATP + D-Fructose 6-phosphate <=> ADP + D-Fructose 1,6-bisphosphate (R00756, EC 2.7.1.11). Catalysed by 6-phosphofructokinase 1: pfkA (LC20_05166).
4. D-Fructose 1,6-bisphosphate <=> D-Glyceraldehyde 3-phosphate. D-Fructose 1,6-bisphosphate <=> Glycerone phosphate + D-Glyceraldehyde 3-phosphate (R01068, EC 4.1.2.13). Catalysed by fructose-bisphosphate aldolase, class II: LC20_00993.

Further reactions:
2-Dehydro-3-deoxy-6-phospho-D-gluconate <=> D-Glyceraldehyde 3-phosphate + Pyruvate (R05605, EC 4.1.2.14). Catalysed by 2-dehydro-3-deoxyphosphogluconate aldolase / (4S)-4-hydroxy-2-oxoglutarate aldolase: LC20_02458.
D-Ribose 5-phosphate <=> 5-Phospho-alpha-D-ribose 1-diphosphate. ATP + D-Ribose 5-phosphate <=> AMP + 5-Phospho-alpha-D-ribose 1-diphosphate (R01049, EC 2.7.6.1). Catalysed by ribose-phosphate pyrophosphokinase: LC20_02392.
2-Dehydro-3-deoxy-D-gluconate => 2-Dehydro-3-deoxy-6-phospho-D-gluconate. ATP + 2-Dehydro-3-deoxy-D-gluconate <=> ADP + 2-Dehydro-3-deoxy-6-phospho-D-gluconate (R01541, EC 2.7.1.45). Catalysed by 2-dehydro-3-deoxygluconokinase: LC20_00152.
D-Fructose 1,6-bisphosphate => D-Fructose 6-phosphate. D-Fructose 1,6-bisphosphate + H2O <=> D-Fructose 6-phosphate + Orthophosphate (R00762, EC 3.1.3.11). Catalysed by fructose-1,6-bisphosphatase II: glpX (LC20_05157); fructose-1,6-bisphosphatase I: LC20_04765.
alpha-D-Glucose 6-phosphate <=> beta-D-Fructose 6-phosphate (R02740, EC 5.3.1.9). Catalysed by glucose-6-phosphate isomerase: LC20_00435.
D-Gluconic acid => 6-Phospho-D-gluconate. ATP + D-Gluconic acid <=> ADP + 6-Phospho-D-gluconate (R01737, EC 2.7.1.12). Catalysed by gluconokinase: idnK (LC20_00226), idnK (LC20_03678).
D-Gluconic acid <=> 2-Keto-D-gluconic acid. D-Gluconic acid + NADP+ <=> 2-Keto-D-gluconic acid + NADPH + H+ (R01739, EC 1.1.1.215). Catalysed by glyoxylate/hydroxypyruvate/2-ketogluconate reductase: LC20_00024.
D-Ribose <=> D-Ribose 5-phosphate. ATP + D-Ribose <=> ADP + D-Ribose 5-phosphate (R01051, EC 2.7.1.15). Catalysed by ribokinase: rbsK (LC20_02777), LC20_05260.
alpha-D-Ribose 1-phosphate <=> D-Ribose 5-phosphate (R01057, EC 5.4.2.2, 5.4.2.7). Catalysed by phosphoglucomutase: LC20_01651; phosphopentomutase: LC20_01434, deoB (LC20_04603).
2-Deoxy-D-ribose 1-phosphate <=> 2-Deoxy-D-ribose 5-phosphate (R02749, EC 5.4.2.7). Catalysed by phosphopentomutase: LC20_01434, deoB.
2-Deoxy-D-ribose 5-phosphate <=> D-Glyceraldehyde 3-phosphate. 2-Deoxy-D-ribose 5-phosphate <=> D-Glyceraldehyde 3-phosphate + Acetaldehyde (R01066, EC 4.1.2.4). Catalysed by deoxyribose-phosphate aldolase: LC20_03546, LC20_04605.
Deoxyribose <=> 2-Deoxy-D-ribose 5-phosphate. 2-Deoxy-D-ribose 5-phosphate + ADP <=> Deoxyribose + ATP (R02750, EC 2.7.1.15, 2.7.1.229). Catalysed by ribokinase: rbsK, LC20_05260.
D-Ribose 1,5-bisphosphate => 5-Phospho-alpha-D-ribose 1-diphosphate. D-Ribose 1,5-bisphosphate + ATP <=> 5-Phospho-alpha-D-ribose 1-diphosphate + ADP (R06836, EC 2.7.4.23). Catalysed by ribose 1,5-bisphosphokinase: LC20_04709.

Compounds on the reference map, across all species:
Pyruvate; D-Glucose; D-Fructose 6-phosphate; D-Ribose 5-phosphate; D-Glyceraldehyde 3-phosphate; 5-Phospho-alpha-D-ribose 1-diphosphate; D-Ribose; 3-Phospho-D-glycerate; D-Glucono-1,5-lactone; D-Ribulose 5-phosphate; 2-Dehydro-3-deoxy-D-gluconate; beta-D-Glucose; D-Xylulose 5-phosphate; D-Gluconic acid; D-Glycerate; D-Erythrose 4-phosphate; 6-Phospho-D-gluconate; D-Fructose 1,6-bisphosphate; D-Glyceraldehyde; alpha-D-Ribose 1-phosphate; 2-Phospho-D-glycerate; alpha-D-Glucose 6-phosphate; 2-Deoxy-D-ribose 1-phosphate; 2-Deoxy-D-ribose 5-phosphate; D-Ribose 1,5-bisphosphate; beta-D-Glucose 6-phosphate; D-Ribulose 1,5-bisphosphate; 6-Phospho-2-dehydro-D-gluconate; D-Glucono-1,5-lactone 6-phosphate; Deoxyribose; Sedoheptulose; 2-Amino-2-deoxy-D-gluconate; 2-Dehydro-3-deoxy-6-phospho-D-gluconate; Sedoheptulose 7-phosphate; D-arabino-Hex-3-ulose 6-phosphate; 2-Keto-D-gluconic acid; D-Glucosaminate-6-phosphate

Modules complete in this genome:
Glucuronate degradation, glucuronate => pyruvate + glyceraldehyde-3P (M00061)
Pentose phosphate pathway (Pentose phosphate cycle) (M00004)
PRPP biosynthesis, ribose-5P => PRPP (M00005)
Pentose phosphate pathway, oxidative phase, glucose-6P => ribulose-5P (M00006)
Pentose phosphate pathway, non-oxidative phase, fructose-6P => ribose-5P (M00007)
Galacturonate degradation, bacteria, galacturonate => pyruvate + glyceraldehyde-3P (M00631)

Related pathways:
Glycolysis / Gluconeogenesis; Pentose and glucuronate interconversions; Galactose metabolism; Purine metabolism; Pyrimidine metabolism; Histidine metabolism; Glyoxylate and dicarboxylate metabolism; Vitamin B6 metabolism
